A KEGG organism pathway
Organism: Escherichia coli O81 ED1a (commensal) (Prokaryotes > Bacteria > Enterobacteria > Escherichia)
The steps and any description are KEGG's general ones. This genome's genes are matched to them by orthology.

Reactions:
- Propenoyl-CoA <=> 3-Hydroxypropionyl-CoA. 3-Hydroxypropionyl-CoA <=> Propenoyl-CoA + H2O (R03045, EC 4.2.1.17). Catalysed by 3-hydroxyacyl-CoA dehydrogenase / enoyl-CoA hydratase / 3-hydroxybutyryl-CoA epimerase: yfcX (ECED1_2804); 3-hydroxyacyl-CoA dehydrogenase / enoyl-CoA hydratase / 3-hydroxybutyryl-CoA epimerase / enoyl-CoA isomerase: fadB (ECED1_4548).
- 3-Oxopropanoate => Acetyl-CoA. 3-Oxopropanoate + CoA + NAD+ <=> Acetyl-CoA + CO2 + NADH + H+ (R00705, EC 1.2.1.18, 1.2.1.27). Catalysed by malonate-semialdehyde dehydrogenase (acetylating) / methylmalonate-semialdehyde dehydrogenase: ECED1_0300.
- 3-Oxopropanoate => Acetyl-CoA. 3-Oxopropanoate + CoA + NADP+ <=> Acetyl-CoA + CO2 + NADPH + H+ (R00706, EC 1.2.1.18). Catalysed by malonate-semialdehyde dehydrogenase (acetylating) / methylmalonate-semialdehyde dehydrogenase: ECED1_0300.
- Oxaloacetate + Propanoyl-CoA <=> 2-Methylcitrate. 2-Methylcitrate + CoA <=> Propanoyl-CoA + Oxaloacetate + H2O (R00931, EC 2.3.3.5). Catalysed by 2-methylcitrate synthase: prpC (ECED1_0365).
- 2-Methylcitrate => (Z)-But-2-ene-1,2,3-tricarboxylate. 2-Methylcitrate <=> (Z)-But-2-ene-1,2,3-tricarboxylate + H2O (R04424, EC 4.2.1.79). Catalysed by 2-methylcitrate dehydratase: prpD (ECED1_0366).
- (Z)-But-2-ene-1,2,3-tricarboxylate <=> (2S,3R)-3-Hydroxybutane-1,2,3-tricarboxylate. (2S,3R)-3-Hydroxybutane-1,2,3-tricarboxylate <=> (Z)-But-2-ene-1,2,3-tricarboxylate + H2O (R04425, EC 4.2.1.99). Catalysed by aconitate hydratase 2 / 2-methylisocitrate dehydratase: acnB (ECED1_0122).
- (2S,3R)-3-Hydroxybutane-1,2,3-tricarboxylate <=> Succinate. (2S,3R)-3-Hydroxybutane-1,2,3-tricarboxylate <=> Pyruvate + Succinate (R00409, EC 4.1.3.30). Catalysed by isocitrate/methylisocitrate lyase: aceA (ECED1_4722); methylisocitrate lyase: prpB (ECED1_0364).
- Propanoyl-CoA <=> Propionyladenylate. Propionyladenylate + CoA <=> AMP + Propanoyl-CoA (R00926, EC 6.2.1.1, 6.2.1.17). Catalysed by acetyl-CoA synthetase: acs (ECED1_4797); propionyl-CoA synthetase: prpE (ECED1_0367).
- Propionyladenylate <=> Propanoate. ATP + Propanoate <=> Diphosphate + Propionyladenylate (R01354, EC 6.2.1.1, 6.2.1.17). Catalysed by acetyl-CoA synthetase: acs; propionyl-CoA synthetase: prpE.
- Propanoyl phosphate <=> Propanoyl-CoA. Propanoyl-CoA + Orthophosphate <=> Propanoyl phosphate + CoA (R00921, EC 2.3.1.8). Catalysed by phosphate acetyltransferase: pta (ECED1_2761).
- 2-Oxobutanoate <=> Propanoyl-CoA. 2-Oxobutanoate + CoA <=> Propanoyl-CoA + Formate (R06987, EC 2.3.1.54). Catalysed by formate C-acetyltransferase: pflB (ECED1_0930), tdcE (ECED1_3779).
- Enzyme N6-(dihydrolipoyl)lysine => Enzyme N6-(lipoyl)lysine. Enzyme N6-(dihydrolipoyl)lysine + NAD+ <=> Enzyme N6-(lipoyl)lysine + NADH + H+ (R07618, EC 1.8.1.4). Catalysed by dihydrolipoyl dehydrogenase: lpd (ECED1_0120), ECED1_4772.
- Propanoate <=> Propanoyl-CoA. Acetyl-CoA + Propanoate <=> Acetate + Propanoyl-CoA (R00928, EC 2.8.3.1). Catalysed by propionate CoA-transferase: ECED1_5058.
- Propanoate <=> Propanoyl phosphate. ATP + Propanoate <=> ADP + Propanoyl phosphate (R01353, EC 2.7.2.1, 2.7.2.15). Catalysed by acetate kinase: ackA (ECED1_2760); propionate kinase: ECED1_3455, tdcD (ECED1_3780).
- Propenoyl-CoA => Propanoyl-CoA. Propanoyl-CoA + NADP+ <=> Propenoyl-CoA + NADPH + H+ (R00919, EC 1.3.1.-). Catalysed by acrylyl-CoA reductase (NADPH): yhdH (ECED1_3904).
- beta-Alanine <=> 3-Oxopropanoate. beta-Alanine + 2-Oxoglutarate <=> 3-Oxopropanoate + L-Glutamate (R00908, EC 2.6.1.19). Catalysed by 4-aminobutyrate aminotransferase / (S)-3-amino-2-methylpropionate transaminase / 5-aminovalerate transaminase: gabT (ECED1_3115).
- Acetyl-CoA => Malonyl-CoA. ATP + Acetyl-CoA + HCO3- <=> ADP + Orthophosphate + Malonyl-CoA (R00742, EC 6.4.1.2). Catalysed by acetyl-CoA carboxylase, biotin carboxylase subunit: accC (ECED1_3907); acetyl-CoA carboxylase carboxyl transferase subunit alpha: accA (ECED1_0191); acetyl-CoA carboxylase carboxyl transferase subunit beta: accD (ECED1_2780); acetyl-CoA carboxylase biotin carboxyl carrier protein: accB (ECED1_3906).
- (S)-Methylmalonate semialdehyde => Propanoyl-CoA. (S)-Methylmalonate semialdehyde + CoA + NAD+ <=> Propanoyl-CoA + CO2 + NADH + H+ (R00935, EC 1.2.1.27). Catalysed by malonate-semialdehyde dehydrogenase (acetylating) / methylmalonate-semialdehyde dehydrogenase: ECED1_0300.
- Succinate <=> Succinyl-CoA. ATP + Succinate + CoA <=> ADP + Orthophosphate + Succinyl-CoA (R00405, EC 6.2.1.5). Catalysed by succinyl-CoA synthetase alpha subunit: sucD (ECED1_0698), sucD (ECED1_4774); succinyl-CoA synthetase beta subunit: sucC (ECED1_0697), sucC (ECED1_4773).
- Glycerone phosphate => Methylglyoxal. Glycerone phosphate <=> Methylglyoxal + Orthophosphate (R01016, EC 4.2.3.3). Catalysed by methylglyoxal synthase: mgsA (ECED1_0986).
- Methylglyoxal => Hydroxyacetone. Methylglyoxal + NADPH + H+ <=> Hydroxyacetone + NADP+ (R02528, EC 1.1.1.-). Catalysed by NADP-dependent alcohol dehydrogenase: yqhD (ECED1_3661).
- Hydroxyacetone => Propane-1,2-diol. Propane-1,2-diol + NAD+ <=> Hydroxyacetone + NADH + H+ (R10717, EC 1.1.1.6). Catalysed by glycerol dehydrogenase: gldA (ECED1_4651).
- Propane-1,2-diol <=> (S)-Lactaldehyde. Propane-1,2-diol + NAD+ <=> (S)-Lactaldehyde + NADH + H+ (R02257, EC 1.1.1.77). Catalysed by lactaldehyde reductase: fucO (ECED1_3252).
- (S)-Lactaldehyde <=> Methylglyoxal. (S)-Lactaldehyde + NAD+ <=> Methylglyoxal + NADH + H+ (R10715, EC 1.1.1.6). Catalysed by glycerol dehydrogenase: gldA.
- Propanal => Propane-1-ol. Propane-1-ol + NAD+ <=> Propanal + NADH + H+ (R02377, EC 1.1.1.202). Catalysed by 1-propanol dehydrogenase: ECED1_3448.
- Propanal => Propanoyl-CoA. Propanal + NAD+ + CoA <=> Propanoyl-CoA + NADH + H+ (R09097, EC 1.2.1.87). Catalysed by propionaldehyde dehydrogenase: ECED1_3458.
- (S)-Lactate <=> Lactoyl-CoA. Lactoyl-CoA + Propanoate <=> (S)-Lactate + Propanoyl-CoA (R01449, EC 2.8.3.1). Catalysed by propionate CoA-transferase: ECED1_5058.

Name of this pathway: Propanoate metabolism - Escherichia coli O81 ED1a (commensal)
KEGG pathway ecq00640
Class: Metabolism > Carbohydrate metabolism

Modules complete in this genome:
- Methylcitrate cycle (M00982)
